AGORA2 Capnocytophaga sp CM59: Heme synthesis
Organism: Capnocytophaga sp CM59
7 reactions and 6 genes.

- Fe2+ + Protoporphyrin -> 2 H+ + Protoheme in the cytosol. Ferrochelatase, Cytosol, encoded by HMPREF1154_RS02015.
- L-Glutamate 1-semialdehyde <-> 5-Amino-4-oxopentanoate in the cytosol. glutamate-1-semialdehyde aminotransferase (EC 5.4.3.8), encoded by HMPREF1154_RS02150.
- 2 5-Amino-4-oxopentanoate -> 2 H2O + H+ + Porphobilinogen in the cytosol. Porphobilinogen Synthase (EC 4.2.1.24), encoded by HMPREF1154_RS02000.
- H2O + 4 Porphobilinogen -> Hydroxymethylbilane + 4 Ammonium in the cytosol. Hydroxymethylbilane Synthase (EC 2.5.1.61, 4.3.1.8), encoded by HMPREF1154_RS06980.
- 4 H+ + Uroporphyrinogen III -> 4 CO2 + Coproporphyrinogen III in the cytosol. Uroporphyrinogen Decarboxylase (Uroporphyrinogen Iii) (EC 4.1.1.37), encoded by HMPREF1154_RS02065.
- Coproporphyrinogen III + 2 H+ + O2 -> 2 CO2 + 2 H2O + Protoporphyrinogen IX in the cytosol. Coproporphyrinogen Oxidase (O2 Required) (EC 1.3.3.3), encoded by HMPREF1154_RS12115.
- UroporphyrinogenI + 4 H+ -> 4 CO2 + Coproporphyrinogen I in the cytosol. uroporphyrinogen decarboxylase (uroporphyrinogen I) (EC 4.1.1.37), encoded by HMPREF1154_RS02065.